PlantCoreMetabolism v1.3.0 (cropsinsilico/tissue-specific-FBA-models): galactosedegradationII
Organism: an organism or community that the file does not name
3 reactions and 33 genes.

1. GLUC1PURIDYLTRANS-RXN:UTP--glucose-1-phosphate uridylyltransferase, EC 2.7.7.9
   0.5 aUTP + 0.85 H+ + 0.5 UTP + GLC-1-P ⇌ 0.65 PPi + 0.35 aPPI + UDP_GLUCOSE  (c1)
   Genes: Glyma.12G133100 or Glyma.18G044400 or Glyma.18G025500 or Glyma.11G231700 or Glyma.04G245100 or Glyma.02G241100 or Glyma.19G104700 or Glyma.06G118100 or Glyma.04G245100 or Glyma.13G152500 or Glyma.09G113700 or Glyma.06G001900 or Glyma.U041600 or Glyma.10G114200 or Glyma.14G210700

2. UGD-RXN:NIL, EC 1.1.1.22
   2 NAD + H2O + UDP_GLUCOSE → 2 NADH + UDP-GLUCURONATE + 3 H+  (c1)
   Genes: Glyma.01G057100 or Glyma.08G243000 or Glyma.13G057700 or Glyma.18G265100 or Glyma.14G115200 or Glyma.20G026400 or Glyma.05G022600 or Glyma.02G115400 or Glyma.19G028500 or Glyma.17G077000

3. SUCROSE-SYNTHASE-RXN:Sucrose synthase, EC 2.4.1.13
   0.5 UDP + Sucrose + 0.5 H+ + 0.5 aUDP → FRU + UDP_GLUCOSE  (c1)
   Genes: Glyma.16G217200 or Glyma.13G114000 or Glyma.17G045800 or Glyma.02G240400 or Glyma.09G073600 or Glyma.14G209900 or Glyma.15G182600 or Glyma.11G212700 or Glyma.09G167000